mergedModel (LewisLabUCSD/celegans_reconciliation): Propanoate metabolism
Organism: Caenorhabditis elegans
11 reactions and 13 genes.

1. malonyl-CoA carboxy-lyase (acetyl-CoA-forming)
   H+ + Malonyl-CoA -> CO2 + Acetyl-CoA  (cytosol)
   Genes: mlcd-1 [WBGene00009439]
   Note: GENE_LIST: mlcd-1
Equation: [c] : h + malcoa = accoa + co2

2. 2-Hydroxybutyrate:NAD+ oxidoreductase
   NAD+ + 2-Hydroxybutyrate <-> H+ + NADH + 2-Oxobutanoate  (cytosol)
   Genes: ldh-1 [WBGene00002262]
   Note: GENE_LIST: ldh-1
Equation: [c] : 2hb + nad = 2obut + h + nadh

3. Methylmalonate semialdehyde dehydrogenase (CoA-acylating)
   CoA + NAD+ + 2-Methyl-3-oxopropanoate <-> H+ + NADH + (R)-methylmalonyl-CoA  (mitochondrion)
   Genes: alh-8 [WBGene00000114]
   Note: GENE_LIST: alh-8
Equation: [m] : 2mop + coa + nad = h + mmcoa-R + nadh

4. methylmalonyl-CoA carboxy-lyase
   H+ + (S)-methylmalonyl-CoA -> CO2 + Propanoyl-CoA  (mitochondrion)
   Genes: mlcd-1 [WBGene00009439]
   Note: GENE_LIST: mlcd-1
Equation: [m] : h + mmcoa-S = co2 + ppcoa

5. Acyl-CoA hydrolase
   H2O + Propanoyl-CoA -> H+ + CoA + Propionate (n-C3:0)  (mitochondrion)
   Genes: unknown gene
   Note: GENE_LIST:
Equation: [m] : ppcoa + h2o = ppa + coa + h

6. Propanoyl-CoA:(acceptor) 2,3-oxidoreductase
   Propanoyl-CoA + Electron transfer flavoprotein oxidized <-> Propenoyl-CoA + Electron transfer flavoprotein reduced  (mitochondrion)
   Genes: acdh-1 [WBGene00016943] or acdh-2 [WBGene00015894]
   Note: GENE_LIST: acdh-1; acdh-2
Equation: [m] : etfox + ppcoa = etfrd + prpncoa

7. branched-chain 2-oxo acid dehydrogenase
   CoA + NAD+ + 2-Oxobutanoate -> CO2 + NADH + Propanoyl-CoA  (mitochondrion)
   Genes: ((bckd-1A [WBGene00012713] or Y43F4A.4 [WBGene00012799]) and bckd-1B [WBGene00006518]) and dld-1 [WBGene00010794] and dbt-1 [WBGene00014054]
   Note: GENE_LIST: Y43F4A.4; Y39E4A.3; ZK669.4; tag-173; dld-1
Equation: [m] : 2obut + coa + nad = co2 + nadh + ppcoa

8. Propionyl-CoA:carnitine O-propionyltransferase II
   CoA + Propionyl-carnitine -> L-Carnitine + Propanoyl-CoA  (mitochondrion)
   Genes: cpt-2 [WBGene00011122]
   Note: GENE_LIST: cpt-2
Equation: [m] : coa + pcrn = crn + ppcoa

9. Acyl-CoA hydrolase
   H2O + Propanoyl-CoA -> Propionate (n-C3:0) + H+ + CoA  (cytosol)
   Genes: unknown gene
   Note: GENE_LIST:
Equation: [c] : ppcoa + h2o = ppa + coa + h

10. Propionyladenylate:CoA propionyltransferase; ATP:propanoate adenylyltransferase
   Propionate (n-C3:0) + ATP + CoA -> Diphosphate + AMP + Propanoyl-CoA  (cytosol)
   Genes: acs-19 [WBGene00007969]
   Note: GENE_LIST: acs-19
Equation: [c] : atp + coa + ppa = amp + ppcoa + ppi

11. Propionyl-CoA:carnitine O-propionyltransferase II
   L-Carnitine + Propanoyl-CoA -> CoA + Propionyl-carnitine  (cytosol)
   Genes: B0395.3 [WBGene00007175]
   Note: GENE_LIST: B0395.3
Equation: [c] : crn + ppcoa = coa + pcrn